# Glycerolipid metabolism - Escherichia coli O103:H2 12009 (EHEC)
KEGG pathway eoh00561
Organism: Escherichia coli O103:H2 12009 (EHEC) (Prokaryotes > Bacteria > Enterobacteria > Escherichia)
Genes are placed on KEGG's reference pathway by orthology. The organism may not use every step.
Class: Metabolism > Lipid metabolism

[Reactions]
  sn-Glycerol 3-phosphate => 1-Acyl-sn-glycerol 3-phosphate. sn-Glycerol 3-phosphate + Acyl-CoA <=> 1-Acyl-sn-glycerol 3-phosphate + CoA (R00851, EC 2.3.1.15). Catalysed by glycerol-3-phosphate O-acyltransferase: plsB (ECO103_4790).
  1-Acyl-sn-glycerol 3-phosphate => Phosphatidate. Phosphatidate + CoA <=> 1-Acyl-sn-glycerol 3-phosphate + Acyl-CoA (R02241, EC 2.3.1.51). Catalysed by 1-acyl-sn-glycerol-3-phosphate acyltransferase: plsC (ECO103_3699).
  Glycerol => sn-Glycerol 3-phosphate. ATP + Glycerol <=> ADP + sn-Glycerol 3-phosphate (R00847, EC 2.7.1.30). Catalysed by glycerol kinase: glpK (ECO103_4602).
  Acyl phosphate + sn-Glycerol 3-phosphate => 1-Acyl-sn-glycerol 3-phosphate. Acyl phosphate + sn-Glycerol 3-phosphate <=> 1-Acyl-sn-glycerol 3-phosphate + Orthophosphate (R12241, EC 2.3.1.275). Catalysed by acyl phosphate:glycerol-3-phosphate acyltransferase: ygiH (ECO103_3739).
  1,2-Diacyl-sn-glycerol => Phosphatidate. ATP + 1,2-Diacyl-sn-glycerol <=> ADP + Phosphatidate (R02240, EC 2.7.1.107). Catalysed by diacylglycerol kinase (ATP): ECO103_3791, dgkA (ECO103_4791).
  Digalactosyl-diacylglycerol => 1,2-Diacyl-3-beta-D-galactosyl-sn-glycerol. Digalactosyl-diacylglycerol + H2O <=> 1,2-Diacyl-3-beta-D-galactosyl-sn-glycerol + D-Galactose (R04470, EC 3.2.1.22). Catalysed by alpha-galactosidase: melA (ECO103_4871).
  Glycerol <=> Glycerone. Glycerol + NAD+ <=> Glycerone + NADH + H+ (R01034, EC 1.1.1.6). Catalysed by glycerol dehydrogenase: gldA (ECO103_4702).
  Glycerone => Glycerone phosphate. Phosphoenolpyruvate + Glycerone <=> Pyruvate + Glycerone phosphate (R01012, EC 2.7.1.121). Catalysed by phosphoenolpyruvate---glycerone phosphotransferase subunit DhaK: dhaK (ECO103_1302); phosphoenolpyruvate---glycerone phosphotransferase subunit DhaL: dhaL (ECO103_1301); phosphoenolpyruvate---glycerone phosphotransferase subunit DhaM: dhaH (ECO103_1300).
  D-Glycerate => 2-Phospho-D-glycerate. D-Glycerate + ATP <=> 2-Phospho-D-glycerate + ADP (R08572, EC 2.7.1.165). Catalysed by glycerate 2-kinase: garK (ECO103_3869), glxK (ECO103_0486).
  Glycerol <=> D-Glyceraldehyde. Glycerol + NADP+ <=> D-Glyceraldehyde + NADPH + H+ (R01041, EC 1.1.1.2). Catalysed by alcohol dehydrogenase (NADP+): yahK (ECO103_0307).
  Acyl-[acyl-carrier protein] => Acyl phosphate. Acyl-[acyl-carrier protein] + Orthophosphate <=> Acyl phosphate + Acyl-carrier protein (R12240, EC 2.3.1.274). Catalysed by phosphate acyltransferase: plsX (ECO103_1135).
